Organism: Homo sapiens
Category: Metabolic

Description:
A triglyceride (TG, triacylglycerol, TAG, or triacylglyceride) is an ester derived from glycerol and three fatty acids. Triglycerides are the main constituents of body fat in humans and other animals, as well as vegetable fat. They are also present in the blood to enable the bidirectional transference of adipose fat and blood glucose from the liver, and are a major component of human skin oils. (Wikipedia) De novo biosynthesis of triglycerides is also known as the phosphatidic acid pathway, and it is mainly associated with the liver and adipose tissue. All membrane-localized enzymes are coloured dark green in the image. First, dihydroxyacetone phosphate (or glycerone phosphate) from glycolysis is used by the cytosolic enzyme glycerol-3-phosphate dehydrogenase [NAD(+)] to synthesize sn-glycerol 3-phosphate. Second, the mitochondrial outer membrane enzyme glycerol-3-phosphate acyltransferase esterifies an acyl-group to the sn-1 position of sn-glycerol 3-phosphate to form 1-acyl-sn-glycerol 3-phosphate (lysophosphatidic acid or LPA). The next three steps are localized to the endoplasmic reticulum membrane. The enzyme 1-acyl-sn-glycerol-3-phosphate acyltransferase converts LPA into phosphatidic acid (1,2-diacyl-sn-glycerol 3-phosphate) by esterifying an acyl-group to the sn-2 position of the glycerol backbone. Next, magnesium-dependent phosphatidate phosphatase catalyzes the conversion of phosphatidic acid into diacylglycerol. Last, the enzyme diacylglycerol O-acyltransferase synthesizes triacylglycerol from diacylglycerol and a fatty acyl-CoA.

Proteins:
Glycerol-3-phosphate acyltransferase 1, mitochondrial (GPAM, Q9HCL2); Glycerol-3-phosphate dehydrogenase [NAD(+)], cytoplasmic (GPD1, P21695); 1-acyl-sn-glycerol-3-phosphate acyltransferase alpha (AGPAT1, Q99943); Diacylglycerol O-acyltransferase 1 (DGAT1, O75907); Phosphatidate phosphatase LPIN1 (LPIN1, Q14693)

Metabolites:
Coenzyme A; DG(14:0/18:1(11Z)/0:0); Dihydroxyacetone phosphate; Glycerol 3-phosphate; Hydrogen Ion; LPA(14:0/0:0); NAD; NADH; PA(14:0/18:1(11Z)); Phosphate; TG(14:0/18:1(11Z)/18:3(6Z,9Z,12Z)); Tetradecanoyl-CoA; Water; cis-Vaccenoyl-CoA; gamma-Linolenoyl-CoA

Steps:
1. NADH + Dihydroxyacetone phosphate + Hydrogen Ion => NAD + Glycerol 3-phosphate; catalyst: Glycerol-3-phosphate dehydrogenase [NAD(+)], cytoplasmic (GPD1)
2. Tetradecanoyl-CoA + Glycerol 3-phosphate => Coenzyme A + LPA(14:0/0:0); catalyst: Glycerol-3-phosphate acyltransferase 1, mitochondrial (GPAM)
3. LPA(14:0/0:0) + cis-Vaccenoyl-CoA => Coenzyme A + PA(14:0/18:1(11Z)); catalyst: 1-acyl-sn-glycerol-3-phosphate acyltransferase alpha (AGPAT1)
4. Water + PA(14:0/18:1(11Z)) => DG(14:0/18:1(11Z)/0:0) + Phosphate; catalyst: Phosphatidate phosphatase LPIN1 (LPIN1)
5. DG(14:0/18:1(11Z)/0:0) + gamma-Linolenoyl-CoA => Coenzyme A + TG(14:0/18:1(11Z)/18:3(6Z,9Z,12Z)); catalyst: Diacylglycerol O-acyltransferase 1 (DGAT1)

Linked pathways:
Glycolysis via Dihydroxyacetone phosphate

References:
PMID 18238778, PMID 21873652, PMID 16214399, PMID 8944226, PMID 24549054, PMID 7772607, PMID 14702039, PMID 17974005

Pathway: De Novo Triacylglycerol Biosynthesis TG(14:0/18:1(11Z)/18:3(6Z,9Z,12Z)) (SMP0016453, PW017328)